modelKMX_COL (edkerk/pcSecYeastSpecies): Transport (part 45 of 111)
Organism: an organism or community that the file does not name
21465 reactions and 269 genes.
The model file names no subsystems; reactions are grouped by the subsystem or pathway that their identifiers have in BiGG, VMH, KEGG or MetaCyc, so a group may be only a fragment of its pathway.

6142. r_1086_fwd_complex_formation
   KLMA 70426 folding [peroxisome] => r 1086 fwd complex [cytoplasm]

6143. r_1086_rvs_complex_formation
   KLMA 70426 folding [peroxisome] => r 1086 rvs complex [cytoplasm]

6144. r_1087_fwd_complex_formation
   KLMA_30421_folding [endoplasmic reticulum] => r 1087 fwd complex [cytoplasm]

6145. r_1087_rvs_complex_formation
   KLMA_30421_folding [endoplasmic reticulum] => r 1087 rvs complex [cytoplasm]

6146. r_1088_fwd_complex_formation
   KLMA_30421_folding [endoplasmic reticulum] => r 1088 fwd complex [cytoplasm]

6147. r_1088_rvs_complex_formation
   KLMA_30421_folding [endoplasmic reticulum] => r 1088 rvs complex [cytoplasm]

6148. r_1091_1_fwd_complex_formation
   KLMA 20673 folding [nucleus] => r 1091 1 fwd complex [cytoplasm]

6149. r_1091_1_rvs_complex_formation
   KLMA 20673 folding [nucleus] => r 1091 1 rvs complex [cytoplasm]

6150. r_1091_2_fwd_complex_formation
   KLMA 50012 folding [mitochondrion] => r 1091 2 fwd complex [cytoplasm]

6151. r_1091_2_rvs_complex_formation
   KLMA 50012 folding [mitochondrion] => r 1091 2 rvs complex [cytoplasm]

6152. r_1091_3_fwd_complex_formation
   KLMA 40404 folding [mitochondrion] => r 1091 3 fwd complex [cytoplasm]

6153. r_1091_3_rvs_complex_formation
   KLMA 40404 folding [mitochondrion] => r 1091 3 rvs complex [cytoplasm]

6154. r_1092_1_fwd_complex_formation
   KLMA 20673 folding [nucleus] => r 1092 1 fwd complex [cytoplasm]

6155. r_1092_1_rvs_complex_formation
   KLMA 20673 folding [nucleus] => r 1092 1 rvs complex [cytoplasm]

6156. r_1092_2_fwd_complex_formation
   KLMA 50012 folding [mitochondrion] => r 1092 2 fwd complex [cytoplasm]

6157. r_1092_2_rvs_complex_formation
   KLMA 50012 folding [mitochondrion] => r 1092 2 rvs complex [cytoplasm]

6158. r_1092_3_fwd_complex_formation
   KLMA 40404 folding [mitochondrion] => r 1092 3 fwd complex [cytoplasm]

6159. r_1092_3_rvs_complex_formation
   KLMA 40404 folding [mitochondrion] => r 1092 3 rvs complex [cytoplasm]

6160. r_1093_1_fwd_complex_formation
   KLMA 20673 folding [nucleus] => r 1093 1 fwd complex [cytoplasm]

6161. r_1093_1_rvs_complex_formation
   KLMA 20673 folding [nucleus] => r 1093 1 rvs complex [cytoplasm]

6162. r_1093_2_fwd_complex_formation
   KLMA 50012 folding [mitochondrion] => r 1093 2 fwd complex [cytoplasm]

6163. r_1093_2_rvs_complex_formation
   KLMA 50012 folding [mitochondrion] => r 1093 2 rvs complex [cytoplasm]

6164. r_1093_3_fwd_complex_formation
   KLMA 40404 folding [mitochondrion] => r 1093 3 fwd complex [cytoplasm]

6165. r_1093_3_rvs_complex_formation
   KLMA 40404 folding [mitochondrion] => r 1093 3 rvs complex [cytoplasm]

6166. r_1094_1_fwd_complex_formation
   KLMA 20673 folding [nucleus] => r 1094 1 fwd complex [cytoplasm]

6167. r_1094_1_rvs_complex_formation
   KLMA 20673 folding [nucleus] => r 1094 1 rvs complex [cytoplasm]

6168. r_1094_2_fwd_complex_formation
   KLMA 50012 folding [mitochondrion] => r 1094 2 fwd complex [cytoplasm]

6169. r_1094_2_rvs_complex_formation
   KLMA 50012 folding [mitochondrion] => r 1094 2 rvs complex [cytoplasm]

6170. r_1094_3_fwd_complex_formation
   KLMA 40404 folding [mitochondrion] => r 1094 3 fwd complex [cytoplasm]

6171. r_1094_3_rvs_complex_formation
   KLMA 40404 folding [mitochondrion] => r 1094 3 rvs complex [cytoplasm]

6172. r_1101_1_complex_formation
   KLMA 10797 folding [mitochondrion] => r 1101 1 complex [cytoplasm]

6173. r_1102_complex_formation
   KLMA 50104 folding [mitochondrion] => r 1102 complex [cytoplasm]

6174. r_1103_2_complex_formation
   KLMA 10564 folding [mitochondrion] => r 1103 2 complex [cytoplasm]

6175. r_1106_2_complex_formation
   KLMA 60527 folding [mitochondrion] => r 1106 2 complex [cytoplasm]

6176. r_1107_2_complex_formation
   KLMA 30196 folding [mitochondrion] => r 1107 2 complex [cytoplasm]

6177. r_1108_3_complex_formation
   KLMA 70339 folding [mitochondrion] => r 1108 3 complex [cytoplasm]

6178. r_1109_1_complex_formation
   KLMA 80336 folding [mitochondrion] => r 1109 1 complex [cytoplasm]

6179. r_1110_1_complex_formation
   KLMA 20559 folding [mitochondrion] => r 1110 1 complex [cytoplasm]

6180. r_1111_1_complex_formation
   KLMA 10626 folding [mitochondrion] => r 1111 1 complex [cytoplasm]

6181. r_1112_1_complex_formation
   KLMA 10493 folding [mitochondrion] => r 1112 1 complex [cytoplasm]

6182. r_1112_2_complex_formation
   KLMA 80375 folding [mitochondrion] => r 1112 2 complex [cytoplasm]

6183. r_1113_2_complex_formation
   KLMA 10807 folding [mitochondrion] => r 1113 2 complex [cytoplasm]

6184. r_1117_fwd_complex_formation
   KLMA 70426 folding [peroxisome] => r 1117 fwd complex [cytoplasm]

6185. r_1117_rvs_complex_formation
   KLMA 70426 folding [peroxisome] => r 1117 rvs complex [cytoplasm]

6186. r_1120_1_fwd_complex_formation
   KLMA_30028_folding [endoplasmic reticulum] => r 1120 1 fwd complex [cytoplasm]

6187. r_1120_1_rvs_complex_formation
   KLMA_30028_folding [endoplasmic reticulum] => r 1120 1 rvs complex [cytoplasm]

6188. r_1121_1_complex_formation
   KLMA_30505_folding [endoplasmic reticulum] => r 1121 1 complex [cytoplasm]

6189. r_1121_4_complex_formation
   KLMA_60426_folding [endoplasmic reticulum] => r 1121 4 complex [cytoplasm]

6190. r_1121_5_complex_formation
   KLMA 10741 folding [nucleus] => r 1121 5 complex [cytoplasm]

6191. r_1121_7_complex_formation
   KLMA_10508_folding [endoplasmic reticulum] => r 1121 7 complex [cytoplasm]

6192. r_1123_complex_formation
   KLMA 40344 folding [nucleus] => r 1123 complex [cytoplasm]

6193. r_1132_fwd_complex_formation
   KLMA 10804 folding [mitochondrion] => r 1132 fwd complex [cytoplasm]

6194. r_1132_rvs_complex_formation
   KLMA 10804 folding [mitochondrion] => r 1132 rvs complex [cytoplasm]

6195. r_1133_complex_formation
   KLMA 40344 folding [nucleus] => r 1133 complex [cytoplasm]

6196. r_1134_complex_formation
   KLMA 40344 folding [nucleus] => r 1134 complex [cytoplasm]

6197. r_1136_4_fwd_complex_formation
   KLMA 20158 folding [mitochondrion] => r 1136 4 fwd complex [cytoplasm]

6198. r_1136_4_rvs_complex_formation
   KLMA 20158 folding [mitochondrion] => r 1136 4 rvs complex [cytoplasm]

6199. r_1136_5_fwd_complex_formation
   KLMA 20005 folding [mitochondrion] => r 1136 5 fwd complex [cytoplasm]

6200. r_1136_5_rvs_complex_formation
   KLMA 20005 folding [mitochondrion] => r 1136 5 rvs complex [cytoplasm]

6201. r_1136_7_fwd_complex_formation
   KLMA 40624 folding [mitochondrion] => r 1136 7 fwd complex [cytoplasm]

6202. r_1136_7_rvs_complex_formation
   KLMA 40624 folding [mitochondrion] => r 1136 7 rvs complex [cytoplasm]

6203. r_1138_1_complex_formation
   KLMA 30654 folding [mitochondrion] => r 1138 1 complex [cytoplasm]

6204. r_1139_1_complex_formation
   KLMA 30654 folding [mitochondrion] => r 1139 1 complex [cytoplasm]

6205. r_1145_4_complex_formation
   KLMA 20158 folding [mitochondrion] => r 1145 4 complex [cytoplasm]

6206. r_1145_5_complex_formation
   KLMA 20005 folding [mitochondrion] => r 1145 5 complex [cytoplasm]

6207. r_1145_7_complex_formation
   KLMA 40624 folding [mitochondrion] => r 1145 7 complex [cytoplasm]

6208. r_1146_4_complex_formation
   KLMA 20158 folding [mitochondrion] => r 1146 4 complex [cytoplasm]

6209. r_1146_5_complex_formation
   KLMA 20005 folding [mitochondrion] => r 1146 5 complex [cytoplasm]

6210. r_1146_7_complex_formation
   KLMA 40624 folding [mitochondrion] => r 1146 7 complex [cytoplasm]

6211. r_1148_4_complex_formation
   KLMA 20158 folding [mitochondrion] => r 1148 4 complex [cytoplasm]

6212. r_1148_5_complex_formation
   KLMA 20005 folding [mitochondrion] => r 1148 5 complex [cytoplasm]

6213. r_1148_7_complex_formation
   KLMA 40624 folding [mitochondrion] => r 1148 7 complex [cytoplasm]

6214. r_1149_4_complex_formation
   KLMA 20158 folding [mitochondrion] => r 1149 4 complex [cytoplasm]

6215. r_1149_5_complex_formation
   KLMA 20005 folding [mitochondrion] => r 1149 5 complex [cytoplasm]

6216. r_1149_7_complex_formation
   KLMA 40624 folding [mitochondrion] => r 1149 7 complex [cytoplasm]

6217. r_1152_complex_formation
   KLMA 50381 folding[Golgi] [Golgi] => r 1152 complex [cytoplasm]

6218. r_1155_complex_formation
   KLMA 60357 folding [mitochondrion] => r 1155 complex [cytoplasm]

6219. r_1162_fwd_complex_formation
   KLMA 70426 folding [peroxisome] => r 1162 fwd complex [cytoplasm]

6220. r_1162_rvs_complex_formation
   KLMA 70426 folding [peroxisome] => r 1162 rvs complex [cytoplasm]

6221. r_1166_1_fwd_complex_formation
   KLMA 10437 folding [peroxisome] => r 1166 1 fwd complex [cytoplasm]

6222. r_1166_1_rvs_complex_formation
   KLMA 10437 folding [peroxisome] => r 1166 1 rvs complex [cytoplasm]

6223. r_1166_2_fwd_complex_formation
   KLMA 20774 folding [peroxisome] => r 1166 2 fwd complex [cytoplasm]

6224. r_1166_2_rvs_complex_formation
   KLMA 20774 folding [peroxisome] => r 1166 2 rvs complex [cytoplasm]

6225. r_1166_3_fwd_complex_formation
   KLMA 30640 folding [peroxisome] => r 1166 3 fwd complex [cytoplasm]

6226. r_1166_3_rvs_complex_formation
   KLMA 30640 folding [peroxisome] => r 1166 3 rvs complex [cytoplasm]

6227. r_1172_2_complex_formation
   KLMA 20062 folding [mitochondrion] => r 1172 2 complex [cytoplasm]

6228. r_1177_fwd_complex_formation
   KLMA 50260 folding [mitochondrion] => r 1177 fwd complex [cytoplasm]

6229. r_1177_rvs_complex_formation
   KLMA 50260 folding [mitochondrion] => r 1177 rvs complex [cytoplasm]

6230. r_1180_3_complex_formation
   KLMA_70377_folding [endoplasmic reticulum] => r 1180 3 complex [cytoplasm]

6231. r_1181_complex_formation
   KLMA_30221_folding [endoplasmic reticulum] => r 1181 complex [cytoplasm]

6232. r_1182_fwd_complex_formation
   KLMA 30527 folding [mitochondrion] => r 1182 fwd complex [cytoplasm]

6233. r_1182_rvs_complex_formation
   KLMA 30527 folding [mitochondrion] => r 1182 rvs complex [cytoplasm]

6234. r_1191_1_complex_formation
   KLMA 10429 folding [mitochondrion] => r 1191 1 complex [cytoplasm]

6235. r_1191_2_complex_formation
   KLMA 10695 folding [mitochondrion] => r 1191 2 complex [cytoplasm]

6236. r_1191_3_complex_formation
   KLMA 10279 folding [mitochondrion] => r 1191 3 complex [cytoplasm]

6237. r_1192_1_complex_formation
   KLMA 10695 folding [mitochondrion] => r 1192 1 complex [cytoplasm]

6238. r_1192_2_complex_formation
   KLMA 10279 folding [mitochondrion] => r 1192 2 complex [cytoplasm]

6239. r_1193_1_complex_formation
   KLMA 10695 folding [mitochondrion] => r 1193 1 complex [cytoplasm]

6240. r_1193_2_complex_formation
   KLMA 10279 folding [mitochondrion] => r 1193 2 complex [cytoplasm]

6241. r_1194_1_complex_formation
   KLMA 10429 folding [mitochondrion] => r 1194 1 complex [cytoplasm]

6242. r_1194_2_complex_formation
   KLMA 10695 folding [mitochondrion] => r 1194 2 complex [cytoplasm]

6243. r_1194_3_complex_formation
   KLMA 10279 folding [mitochondrion] => r 1194 3 complex [cytoplasm]

6244. r_1198_complex_formation
   KLMA 60086 folding [peroxisome] => r 1198 complex [cytoplasm]

6245. r_1199_complex_formation
   KLMA 60086 folding [peroxisome] => r 1199 complex [cytoplasm]

6246. r_1203_complex_formation
   KLMA 20278 folding [mitochondrion] + KLMA 20172 folding [mitochondrion] => r 1203 complex [cytoplasm]

6247. r_1204_complex_formation
   KLMA 20278 folding [mitochondrion] + KLMA 20172 folding [mitochondrion] => r 1204 complex [cytoplasm]

6248. r_1205_2_complex_formation
   KLMA 40624 folding [mitochondrion] => r 1205 2 complex [cytoplasm]

6249. r_1206_2_complex_formation
   KLMA 40624 folding [mitochondrion] => r 1206 2 complex [cytoplasm]

6250. r_1209_complex_formation
   KLMA 30722 folding [mitochondrion] => r 1209 complex [cytoplasm]

6251. r_1210_complex_formation
   KLMA 30722 folding [mitochondrion] => r 1210 complex [cytoplasm]

6252. r_1213_fwd_complex_formation
   KLMA_20722_folding [endoplasmic reticulum] => r 1213 fwd complex [cytoplasm]

6253. r_1213_rvs_complex_formation
   KLMA_20722_folding [endoplasmic reticulum] => r 1213 rvs complex [cytoplasm]

6254. r_1214_complex_formation
   KLMA_30274_folding [endoplasmic reticulum] => r 1214 complex [cytoplasm]

6255. r_1222_4_complex_formation
   KLMA_10710_folding [endoplasmic reticulum] => r 1222 4 complex [cytoplasm]

6256. r_1223_11_complex_formation
   KLMA_10811_folding [endoplasmic reticulum] => r 1223 11 complex [cytoplasm]

6257. r_1223_13_complex_formation
   KLMA_50087_folding [endoplasmic reticulum] => r 1223 13 complex [cytoplasm]

6258. r_1223_2_complex_formation
   KLMA_30456_folding [endoplasmic reticulum] => r 1223 2 complex [cytoplasm]

6259. r_1225_11_complex_formation
   KLMA_10811_folding [endoplasmic reticulum] => r 1225 11 complex [cytoplasm]

6260. r_1225_13_complex_formation
   KLMA_50087_folding [endoplasmic reticulum] => r 1225 13 complex [cytoplasm]

6261. r_1225_2_complex_formation
   KLMA_30456_folding [endoplasmic reticulum] => r 1225 2 complex [cytoplasm]

6262. r_1227_10_complex_formation
   KLMA_10811_folding [endoplasmic reticulum] => r 1227 10 complex [cytoplasm]

6263. r_1227_12_complex_formation
   KLMA_50087_folding [endoplasmic reticulum] => r 1227 12 complex [cytoplasm]

6264. r_1227_2_complex_formation
   KLMA_30456_folding [endoplasmic reticulum] => r 1227 2 complex [cytoplasm]

6265. r_1228_1_complex_formation
   KLMA_10257_folding [endoplasmic reticulum] => r 1228 1 complex [cytoplasm]

6266. r_1228_2_complex_formation
   KLMA_70251_folding [endoplasmic reticulum] => r 1228 2 complex [cytoplasm]

6267. r_1228_3_complex_formation
   KLMA_40573_folding [endoplasmic reticulum] => r 1228 3 complex [cytoplasm]

6268. r_1229_10_complex_formation
   KLMA_10811_folding [endoplasmic reticulum] => r 1229 10 complex [cytoplasm]

6269. r_1229_12_complex_formation
   KLMA_50087_folding [endoplasmic reticulum] => r 1229 12 complex [cytoplasm]

6270. r_1229_2_complex_formation
   KLMA_30456_folding [endoplasmic reticulum] => r 1229 2 complex [cytoplasm]

6271. r_1230_1_complex_formation
   KLMA_10257_folding [endoplasmic reticulum] => r 1230 1 complex [cytoplasm]

6272. r_1230_2_complex_formation
   KLMA_70251_folding [endoplasmic reticulum] => r 1230 2 complex [cytoplasm]

6273. r_1230_3_complex_formation
   KLMA_40573_folding [endoplasmic reticulum] => r 1230 3 complex [cytoplasm]

6274. r_1231_10_complex_formation
   KLMA_10811_folding [endoplasmic reticulum] => r 1231 10 complex [cytoplasm]

6275. r_1231_12_complex_formation
   KLMA_50087_folding [endoplasmic reticulum] => r 1231 12 complex [cytoplasm]

6276. r_1231_2_complex_formation
   KLMA_30456_folding [endoplasmic reticulum] => r 1231 2 complex [cytoplasm]

6277. r_1232_4_complex_formation
   KLMA_10710_folding [endoplasmic reticulum] => r 1232 4 complex [cytoplasm]

6278. r_1234_4_complex_formation
   KLMA_10710_folding [endoplasmic reticulum] => r 1234 4 complex [cytoplasm]

6279. r_1236_4_complex_formation
   KLMA_10710_folding [endoplasmic reticulum] => r 1236 4 complex [cytoplasm]

6280. r_1240_4_complex_formation
   KLMA_10710_folding [endoplasmic reticulum] => r 1240 4 complex [cytoplasm]

6281. r_1248_9_complex_formation
   KLMA_10710_folding [endoplasmic reticulum] => r 1248 9 complex [cytoplasm]

6282. r_1260_9_complex_formation
   KLMA_10710_folding [endoplasmic reticulum] => r 1260 9 complex [cytoplasm]

6283. r_1276_4_complex_formation
   KLMA_10710_folding [endoplasmic reticulum] => r 1276 4 complex [cytoplasm]

6284. r_1277_4_complex_formation
   KLMA_10710_folding [endoplasmic reticulum] => r 1277 4 complex [cytoplasm]

6285. r_1278_4_complex_formation
   KLMA_10710_folding [endoplasmic reticulum] => r 1278 4 complex [cytoplasm]

6286. r_1279_1_complex_formation
   KLMA_10257_folding [endoplasmic reticulum] => r 1279 1 complex [cytoplasm]

6287. r_1279_2_complex_formation
   KLMA_70251_folding [endoplasmic reticulum] => r 1279 2 complex [cytoplasm]

6288. r_1279_3_complex_formation
   KLMA_40573_folding [endoplasmic reticulum] => r 1279 3 complex [cytoplasm]

6289. r_1280_10_complex_formation
   KLMA_10811_folding [endoplasmic reticulum] => r 1280 10 complex [cytoplasm]

6290. r_1280_12_complex_formation
   KLMA_50087_folding [endoplasmic reticulum] => r 1280 12 complex [cytoplasm]

6291. r_1280_2_complex_formation
   KLMA_30456_folding [endoplasmic reticulum] => r 1280 2 complex [cytoplasm]

6292. r_1286_1_complex_formation
   KLMA_10257_folding [endoplasmic reticulum] => r 1286 1 complex [cytoplasm]

6293. r_1286_2_complex_formation
   KLMA_70251_folding [endoplasmic reticulum] => r 1286 2 complex [cytoplasm]

6294. r_1286_3_complex_formation
   KLMA_40573_folding [endoplasmic reticulum] => r 1286 3 complex [cytoplasm]

6295. r_1287_10_complex_formation
   KLMA_10811_folding [endoplasmic reticulum] => r 1287 10 complex [cytoplasm]

6296. r_1287_12_complex_formation
   KLMA_50087_folding [endoplasmic reticulum] => r 1287 12 complex [cytoplasm]

6297. r_1287_2_complex_formation
   KLMA_30456_folding [endoplasmic reticulum] => r 1287 2 complex [cytoplasm]

6298. r_1288_4_complex_formation
   KLMA_10710_folding [endoplasmic reticulum] => r 1288 4 complex [cytoplasm]

6299. r_1289_1_complex_formation
   KLMA_10257_folding [endoplasmic reticulum] => r 1289 1 complex [cytoplasm]

6300. r_1289_2_complex_formation
   KLMA_70251_folding [endoplasmic reticulum] => r 1289 2 complex [cytoplasm]

6301. r_1289_3_complex_formation
   KLMA_40573_folding [endoplasmic reticulum] => r 1289 3 complex [cytoplasm]

6302. r_1290_10_complex_formation
   KLMA_10811_folding [endoplasmic reticulum] => r 1290 10 complex [cytoplasm]

6303. r_1290_12_complex_formation
   KLMA_50087_folding [endoplasmic reticulum] => r 1290 12 complex [cytoplasm]

6304. r_1290_2_complex_formation
   KLMA_30456_folding [endoplasmic reticulum] => r 1290 2 complex [cytoplasm]

6305. r_1299_1_complex_formation
   KLMA_10257_folding [endoplasmic reticulum] => r 1299 1 complex [cytoplasm]

6306. r_1299_2_complex_formation
   KLMA_70251_folding [endoplasmic reticulum] => r 1299 2 complex [cytoplasm]

6307. r_1299_3_complex_formation
   KLMA_40573_folding [endoplasmic reticulum] => r 1299 3 complex [cytoplasm]

6308. r_1300_1_complex_formation
   KLMA_30456_folding [endoplasmic reticulum] => r 1300 1 complex [cytoplasm]

6309. r_1300_11_complex_formation
   KLMA_50087_folding [endoplasmic reticulum] => r 1300 11 complex [cytoplasm]

6310. r_1300_9_complex_formation
   KLMA_10811_folding [endoplasmic reticulum] => r 1300 9 complex [cytoplasm]

6311. r_1301_1_complex_formation
   KLMA_10257_folding [endoplasmic reticulum] => r 1301 1 complex [cytoplasm]

6312. r_1301_2_complex_formation
   KLMA_70251_folding [endoplasmic reticulum] => r 1301 2 complex [cytoplasm]

6313. r_1301_3_complex_formation
   KLMA_40573_folding [endoplasmic reticulum] => r 1301 3 complex [cytoplasm]

6314. r_1302_10_complex_formation
   KLMA_10811_folding [endoplasmic reticulum] => r 1302 10 complex [cytoplasm]

6315. r_1302_12_complex_formation
   KLMA_50087_folding [endoplasmic reticulum] => r 1302 12 complex [cytoplasm]

6316. r_1302_2_complex_formation
   KLMA_30456_folding [endoplasmic reticulum] => r 1302 2 complex [cytoplasm]

6317. r_1307_4_complex_formation
   KLMA_10710_folding [endoplasmic reticulum] => r 1307 4 complex [cytoplasm]

6318. r_1308_4_complex_formation
   KLMA_10710_folding [endoplasmic reticulum] => r 1308 4 complex [cytoplasm]

6319. r_1318_3_complex_formation
   KLMA_10102_folding [vacuolar membrane] => r 1318 3 complex [cytoplasm]

6320. r_1318_4_complex_formation
   KLMA_70424_folding [vacuolar membrane] => r 1318 4 complex [cytoplasm]

6321. r_1318_5_complex_formation
   KLMA_80233_folding [vacuolar membrane] => r 1318 5 complex [cytoplasm]

6322. r_1319_3_fwd_complex_formation
   KLMA_10102_folding [vacuolar membrane] => r 1319 3 fwd complex [cytoplasm]

6323. r_1319_3_rvs_complex_formation
   KLMA_10102_folding [vacuolar membrane] => r 1319 3 rvs complex [cytoplasm]

6324. r_1319_4_fwd_complex_formation
   KLMA_70424_folding [vacuolar membrane] => r 1319 4 fwd complex [cytoplasm]

6325. r_1319_4_rvs_complex_formation
   KLMA_70424_folding [vacuolar membrane] => r 1319 4 rvs complex [cytoplasm]

6326. r_1319_5_fwd_complex_formation
   KLMA_80233_folding [vacuolar membrane] => r 1319 5 fwd complex [cytoplasm]

6327. r_1319_5_rvs_complex_formation
   KLMA_80233_folding [vacuolar membrane] => r 1319 5 rvs complex [cytoplasm]

6328. r_1327_3_complex_formation
   KLMA_10102_folding [vacuolar membrane] => r 1327 3 complex [cytoplasm]

6329. r_1327_4_complex_formation
   KLMA_70424_folding [vacuolar membrane] => r 1327 4 complex [cytoplasm]

6330. r_1327_5_complex_formation
   KLMA_80233_folding [vacuolar membrane] => r 1327 5 complex [cytoplasm]

6331. r_1330_3_complex_formation
   KLMA_10102_folding [vacuolar membrane] => r 1330 3 complex [cytoplasm]

6332. r_1330_4_complex_formation
   KLMA_70424_folding [vacuolar membrane] => r 1330 4 complex [cytoplasm]

6333. r_1330_5_complex_formation
   KLMA_80233_folding [vacuolar membrane] => r 1330 5 complex [cytoplasm]

6334. r_1341_2_fwd_complex_formation
   KLMA 60073 folding [vacuole] => r 1341 2 fwd complex [cytoplasm]

6335. r_1341_2_rvs_complex_formation
   KLMA 60073 folding [vacuole] => r 1341 2 rvs complex [cytoplasm]

6336. r_1342_3_complex_formation
   KLMA_10102_folding [vacuolar membrane] => r 1342 3 complex [cytoplasm]

6337. r_1342_4_complex_formation
   KLMA_70424_folding [vacuolar membrane] => r 1342 4 complex [cytoplasm]

6338. r_1342_5_complex_formation
   KLMA_80233_folding [vacuolar membrane] => r 1342 5 complex [cytoplasm]

6339. r_1354_3_complex_formation
   KLMA_10102_folding [vacuolar membrane] => r 1354 3 complex [cytoplasm]

6340. r_1354_31_complex_formation
   KLMA_60557_folding [vacuolar membrane] => r 1354 31 complex [cytoplasm]

6341. r_1354_4_complex_formation
   KLMA_70424_folding [vacuolar membrane] => r 1354 4 complex [cytoplasm]

6342. r_1354_5_complex_formation
   KLMA_80233_folding [vacuolar membrane] => r 1354 5 complex [cytoplasm]

6343. r_1356_3_complex_formation
   KLMA_10102_folding [vacuolar membrane] => r 1356 3 complex [cytoplasm]

6344. r_1357_3_complex_formation
   KLMA_20681_folding [vacuolar membrane] => r 1357 3 complex [cytoplasm]

6345. r_1357_32_complex_formation
   KLMA_60557_folding [vacuolar membrane] => r 1357 32 complex [cytoplasm]

6346. r_1357_4_complex_formation
   KLMA_10102_folding [vacuolar membrane] => r 1357 4 complex [cytoplasm]

6347. r_1357_5_complex_formation
   KLMA_70424_folding [vacuolar membrane] => r 1357 5 complex [cytoplasm]

6348. r_1357_6_complex_formation
   KLMA_80233_folding [vacuolar membrane] => r 1357 6 complex [cytoplasm]

6349. r_1358_1_complex_formation
   KLMA_10102_folding [vacuolar membrane] => r 1358 1 complex [cytoplasm]

6350. r_1361_3_complex_formation
   KLMA_10102_folding [vacuolar membrane] => r 1361 3 complex [cytoplasm]

6351. r_1361_31_complex_formation
   KLMA_60557_folding [vacuolar membrane] => r 1361 31 complex [cytoplasm]

6352. r_1361_4_complex_formation
   KLMA_70424_folding [vacuolar membrane] => r 1361 4 complex [cytoplasm]

6353. r_1361_5_complex_formation
   KLMA_80233_folding [vacuolar membrane] => r 1361 5 complex [cytoplasm]

6354. r_1362_3_complex_formation
   KLMA_10102_folding [vacuolar membrane] => r 1362 3 complex [cytoplasm]

6355. r_1363_3_complex_formation
   KLMA_20681_folding [vacuolar membrane] => r 1363 3 complex [cytoplasm]

6356. r_1363_32_complex_formation
   KLMA_60557_folding [vacuolar membrane] => r 1363 32 complex [cytoplasm]

6357. r_1363_4_complex_formation
   KLMA_10102_folding [vacuolar membrane] => r 1363 4 complex [cytoplasm]

6358. r_1363_5_complex_formation
   KLMA_70424_folding [vacuolar membrane] => r 1363 5 complex [cytoplasm]

6359. r_1363_6_complex_formation
   KLMA_80233_folding [vacuolar membrane] => r 1363 6 complex [cytoplasm]

6360. r_1364_3_complex_formation
   KLMA_10102_folding [vacuolar membrane] => r 1364 3 complex [cytoplasm]

6361. r_1364_30_complex_formation
   KLMA_60557_folding [vacuolar membrane] => r 1364 30 complex [cytoplasm]

6362. r_1364_4_complex_formation
   KLMA_70424_folding [vacuolar membrane] => r 1364 4 complex [cytoplasm]

6363. r_1364_5_complex_formation
   KLMA_80233_folding [vacuolar membrane] => r 1364 5 complex [cytoplasm]

6364. r_1365_3_complex_formation
   KLMA_10102_folding [vacuolar membrane] => r 1365 3 complex [cytoplasm]

6365. r_1365_4_complex_formation
   KLMA_70424_folding [vacuolar membrane] => r 1365 4 complex [cytoplasm]

6366. r_1365_5_complex_formation
   KLMA_80233_folding [vacuolar membrane] => r 1365 5 complex [cytoplasm]

6367. r_1366_1_complex_formation
   KLMA_20681_folding [vacuolar membrane] => r 1366 1 complex [cytoplasm]

6368. r_1366_2_complex_formation
   KLMA_60557_folding [vacuolar membrane] => r 1366 2 complex [cytoplasm]

6369. r_1367_3_complex_formation
   KLMA_20681_folding [vacuolar membrane] => r 1367 3 complex [cytoplasm]

6370. r_1367_32_complex_formation
   KLMA_60557_folding [vacuolar membrane] => r 1367 32 complex [cytoplasm]

6371. r_1367_4_complex_formation
   KLMA_10102_folding [vacuolar membrane] => r 1367 4 complex [cytoplasm]

6372. r_1367_5_complex_formation
   KLMA_70424_folding [vacuolar membrane] => r 1367 5 complex [cytoplasm]

6373. r_1367_6_complex_formation
   KLMA_80233_folding [vacuolar membrane] => r 1367 6 complex [cytoplasm]

6374. r_1368_3_complex_formation
   KLMA_10102_folding [vacuolar membrane] => r 1368 3 complex [cytoplasm]

6375. r_1368_30_complex_formation
   KLMA_60557_folding [vacuolar membrane] => r 1368 30 complex [cytoplasm]

6376. r_1369_3_complex_formation
   KLMA_10102_folding [vacuolar membrane] => r 1369 3 complex [cytoplasm]

6377. r_1369_31_complex_formation
   KLMA_60557_folding [vacuolar membrane] => r 1369 31 complex [cytoplasm]

6378. r_1369_4_complex_formation
   KLMA_70424_folding [vacuolar membrane] => r 1369 4 complex [cytoplasm]

6379. r_1369_5_complex_formation
   KLMA_80233_folding [vacuolar membrane] => r 1369 5 complex [cytoplasm]

6380. r_1371_3_complex_formation
   KLMA_10102_folding [vacuolar membrane] => r 1371 3 complex [cytoplasm]

6381. r_1371_31_complex_formation
   KLMA_60557_folding [vacuolar membrane] => r 1371 31 complex [cytoplasm]

6382. r_1371_4_complex_formation
   KLMA_70424_folding [vacuolar membrane] => r 1371 4 complex [cytoplasm]

6383. r_1371_5_complex_formation
   KLMA_80233_folding [vacuolar membrane] => r 1371 5 complex [cytoplasm]

6384. r_1372_2_fwd_complex_formation
   KLMA 60073 folding [vacuole] => r 1372 2 fwd complex [cytoplasm]

6385. r_1372_2_rvs_complex_formation
   KLMA 60073 folding [vacuole] => r 1372 2 rvs complex [cytoplasm]

6386. r_1373_3_complex_formation
   KLMA_10102_folding [vacuolar membrane] => r 1373 3 complex [cytoplasm]

6387. r_1373_31_complex_formation
   KLMA_60557_folding [vacuolar membrane] => r 1373 31 complex [cytoplasm]

6388. r_1373_4_complex_formation
   KLMA_70424_folding [vacuolar membrane] => r 1373 4 complex [cytoplasm]

6389. r_1373_5_complex_formation
   KLMA_80233_folding [vacuolar membrane] => r 1373 5 complex [cytoplasm]

6390. r_1374_3_complex_formation
   KLMA_10102_folding [vacuolar membrane] => r 1374 3 complex [cytoplasm]

6391. r_1374_4_complex_formation
   KLMA_70424_folding [vacuolar membrane] => r 1374 4 complex [cytoplasm]

6392. r_1374_5_complex_formation
   KLMA_80233_folding [vacuolar membrane] => r 1374 5 complex [cytoplasm]

6393. r_1375_3_complex_formation
   KLMA_10102_folding [vacuolar membrane] => r 1375 3 complex [cytoplasm]

6394. r_1375_31_complex_formation
   KLMA_60557_folding [vacuolar membrane] => r 1375 31 complex [cytoplasm]

6395. r_1375_4_complex_formation
   KLMA_70424_folding [vacuolar membrane] => r 1375 4 complex [cytoplasm]

6396. r_1375_5_complex_formation
   KLMA_80233_folding [vacuolar membrane] => r 1375 5 complex [cytoplasm]

6397. r_1376_3_complex_formation
   KLMA_10102_folding [vacuolar membrane] => r 1376 3 complex [cytoplasm]

6398. r_1376_30_complex_formation
   KLMA_60557_folding [vacuolar membrane] => r 1376 30 complex [cytoplasm]

6399. r_1376_4_complex_formation
   KLMA_70424_folding [vacuolar membrane] => r 1376 4 complex [cytoplasm]

6400. r_1376_5_complex_formation
   KLMA_80233_folding [vacuolar membrane] => r 1376 5 complex [cytoplasm]

6401. r_1377_3_complex_formation
   KLMA_20681_folding [vacuolar membrane] => r 1377 3 complex [cytoplasm]

6402. r_1377_32_complex_formation
   KLMA_60557_folding [vacuolar membrane] => r 1377 32 complex [cytoplasm]

6403. r_1377_4_complex_formation
   KLMA_10102_folding [vacuolar membrane] => r 1377 4 complex [cytoplasm]

6404. r_1377_5_complex_formation
   KLMA_70424_folding [vacuolar membrane] => r 1377 5 complex [cytoplasm]

6405. r_1377_6_complex_formation
   KLMA_80233_folding [vacuolar membrane] => r 1377 6 complex [cytoplasm]

6406. r_1378_3_complex_formation
   KLMA_20681_folding [vacuolar membrane] => r 1378 3 complex [cytoplasm]

6407. r_1378_32_complex_formation
   KLMA_60557_folding [vacuolar membrane] => r 1378 32 complex [cytoplasm]

6408. r_1378_4_complex_formation
   KLMA_10102_folding [vacuolar membrane] => r 1378 4 complex [cytoplasm]

6409. r_1378_5_complex_formation
   KLMA_70424_folding [vacuolar membrane] => r 1378 5 complex [cytoplasm]

6410. r_1378_6_complex_formation
   KLMA_80233_folding [vacuolar membrane] => r 1378 6 complex [cytoplasm]

6411. r_1379_3_complex_formation
   KLMA_10102_folding [vacuolar membrane] => r 1379 3 complex [cytoplasm]

6412. r_1379_31_complex_formation
   KLMA_60557_folding [vacuolar membrane] => r 1379 31 complex [cytoplasm]

6413. r_1379_4_complex_formation
   KLMA_70424_folding [vacuolar membrane] => r 1379 4 complex [cytoplasm]

6414. r_1379_5_complex_formation
   KLMA_80233_folding [vacuolar membrane] => r 1379 5 complex [cytoplasm]

6415. r_1383_7_fwd_complex_formation
   KLMA 30672 folding [vacuole] => r 1383 7 fwd complex [cytoplasm]

6416. r_1383_7_rvs_complex_formation
   KLMA 30672 folding [vacuole] => r 1383 7 rvs complex [cytoplasm]

6417. r_1389_2_fwd_complex_formation
   KLMA 60073 folding [vacuole] => r 1389 2 fwd complex [cytoplasm]

6418. r_1389_2_rvs_complex_formation
   KLMA 60073 folding [vacuole] => r 1389 2 rvs complex [cytoplasm]

6419. r_1401_3_complex_formation
   KLMA_10102_folding [vacuolar membrane] => r 1401 3 complex [cytoplasm]

6420. r_1401_4_complex_formation
   KLMA_70424_folding [vacuolar membrane] => r 1401 4 complex [cytoplasm]

6421. r_1401_5_complex_formation
   KLMA_80233_folding [vacuolar membrane] => r 1401 5 complex [cytoplasm]

6422. r_1402_3_complex_formation
   KLMA_10102_folding [vacuolar membrane] => r 1402 3 complex [cytoplasm]

6423. r_1402_4_complex_formation
   KLMA_70424_folding [vacuolar membrane] => r 1402 4 complex [cytoplasm]

6424. r_1402_5_complex_formation
   KLMA_80233_folding [vacuolar membrane] => r 1402 5 complex [cytoplasm]

6425. r_1403_3_complex_formation
   KLMA_10102_folding [vacuolar membrane] => r 1403 3 complex [cytoplasm]

6426. r_1403_4_complex_formation
   KLMA_70424_folding [vacuolar membrane] => r 1403 4 complex [cytoplasm]

6427. r_1403_5_complex_formation
   KLMA_80233_folding [vacuolar membrane] => r 1403 5 complex [cytoplasm]

6428. r_1478_13_fwd_complex_formation
   KLMA 30672 folding [vacuole] => r 1478 13 fwd complex [cytoplasm]

6429. r_1478_13_rvs_complex_formation
   KLMA 30672 folding [vacuole] => r 1478 13 rvs complex [cytoplasm]

6430. r_1510_1_fwd_complex_formation
   KLMA_20691_folding [endoplasmic reticulum] => r 1510 1 fwd complex [cytoplasm]

6431. r_1510_1_rvs_complex_formation
   KLMA_20691_folding [endoplasmic reticulum] => r 1510 1 rvs complex [cytoplasm]

6432. r_1510_6_fwd_complex_formation
   KLMA 10712 folding [mitochondrion] => r 1510 6 fwd complex [cytoplasm]

6433. r_1510_6_rvs_complex_formation
   KLMA 10712 folding [mitochondrion] => r 1510 6 rvs complex [cytoplasm]

6434. r_1510_7_fwd_complex_formation
   KLMA 50274 folding [mitochondrion] => r 1510 7 fwd complex [cytoplasm]

6435. r_1510_7_rvs_complex_formation
   KLMA 50274 folding [mitochondrion] => r 1510 7 rvs complex [cytoplasm]

6436. r_1511_1_fwd_complex_formation
   KLMA_20691_folding [endoplasmic reticulum] => r 1511 1 fwd complex [cytoplasm]

6437. r_1511_1_rvs_complex_formation
   KLMA_20691_folding [endoplasmic reticulum] => r 1511 1 rvs complex [cytoplasm]

6438. r_1511_7_fwd_complex_formation
   KLMA 10712 folding [mitochondrion] => r 1511 7 fwd complex [cytoplasm]

6439. r_1511_7_rvs_complex_formation
   KLMA 10712 folding [mitochondrion] => r 1511 7 rvs complex [cytoplasm]

6440. r_1511_8_fwd_complex_formation
   KLMA 50274 folding [mitochondrion] => r 1511 8 fwd complex [cytoplasm]

6441. r_1511_8_rvs_complex_formation
   KLMA 50274 folding [mitochondrion] => r 1511 8 rvs complex [cytoplasm]

6442. r_1512_1_fwd_complex_formation
   KLMA_20691_folding [endoplasmic reticulum] => r 1512 1 fwd complex [cytoplasm]

6443. r_1512_1_rvs_complex_formation
   KLMA_20691_folding [endoplasmic reticulum] => r 1512 1 rvs complex [cytoplasm]

6444. r_1512_7_fwd_complex_formation
   KLMA 10712 folding [mitochondrion] => r 1512 7 fwd complex [cytoplasm]

6445. r_1512_7_rvs_complex_formation
   KLMA 10712 folding [mitochondrion] => r 1512 7 rvs complex [cytoplasm]

6446. r_1512_8_fwd_complex_formation
   KLMA 50274 folding [mitochondrion] => r 1512 8 fwd complex [cytoplasm]

6447. r_1512_8_rvs_complex_formation
   KLMA 50274 folding [mitochondrion] => r 1512 8 rvs complex [cytoplasm]

6448. r_1517_1_fwd_complex_formation
   KLMA_20691_folding [endoplasmic reticulum] => r 1517 1 fwd complex [cytoplasm]

6449. r_1517_1_rvs_complex_formation
   KLMA_20691_folding [endoplasmic reticulum] => r 1517 1 rvs complex [cytoplasm]

6450. r_1517_7_fwd_complex_formation
   KLMA 10712 folding [mitochondrion] => r 1517 7 fwd complex [cytoplasm]

6451. r_1517_7_rvs_complex_formation
   KLMA 10712 folding [mitochondrion] => r 1517 7 rvs complex [cytoplasm]

6452. r_1517_8_fwd_complex_formation
   KLMA 50274 folding [mitochondrion] => r 1517 8 fwd complex [cytoplasm]

6453. r_1517_8_rvs_complex_formation
   KLMA 50274 folding [mitochondrion] => r 1517 8 rvs complex [cytoplasm]

6454. r_1518_1_fwd_complex_formation
   KLMA_20691_folding [endoplasmic reticulum] => r 1518 1 fwd complex [cytoplasm]

6455. r_1518_1_rvs_complex_formation
   KLMA_20691_folding [endoplasmic reticulum] => r 1518 1 rvs complex [cytoplasm]

6456. r_1518_7_fwd_complex_formation
   KLMA 10712 folding [mitochondrion] => r 1518 7 fwd complex [cytoplasm]

6457. r_1518_7_rvs_complex_formation
   KLMA 10712 folding [mitochondrion] => r 1518 7 rvs complex [cytoplasm]

6458. r_1518_8_fwd_complex_formation
   KLMA 50274 folding [mitochondrion] => r 1518 8 fwd complex [cytoplasm]

6459. r_1518_8_rvs_complex_formation
   KLMA 50274 folding [mitochondrion] => r 1518 8 rvs complex [cytoplasm]

6460. r_1519_1_fwd_complex_formation
   KLMA_20691_folding [endoplasmic reticulum] => r 1519 1 fwd complex [cytoplasm]

6461. r_1519_1_rvs_complex_formation
   KLMA_20691_folding [endoplasmic reticulum] => r 1519 1 rvs complex [cytoplasm]

6462. r_1519_6_fwd_complex_formation
   KLMA 10712 folding [mitochondrion] => r 1519 6 fwd complex [cytoplasm]

6463. r_1519_6_rvs_complex_formation
   KLMA 10712 folding [mitochondrion] => r 1519 6 rvs complex [cytoplasm]

6464. r_1519_7_fwd_complex_formation
   KLMA 50274 folding [mitochondrion] => r 1519 7 fwd complex [cytoplasm]

6465. r_1519_7_rvs_complex_formation
   KLMA 50274 folding [mitochondrion] => r 1519 7 rvs complex [cytoplasm]

6466. r_1528_1_fwd_complex_formation
   KLMA_20691_folding [endoplasmic reticulum] => r 1528 1 fwd complex [cytoplasm]

6467. r_1528_1_rvs_complex_formation
   KLMA_20691_folding [endoplasmic reticulum] => r 1528 1 rvs complex [cytoplasm]

6468. r_1528_6_fwd_complex_formation
   KLMA 10712 folding [mitochondrion] => r 1528 6 fwd complex [cytoplasm]

6469. r_1528_6_rvs_complex_formation
   KLMA 10712 folding [mitochondrion] => r 1528 6 rvs complex [cytoplasm]

6470. r_1528_7_fwd_complex_formation
   KLMA 50274 folding [mitochondrion] => r 1528 7 fwd complex [cytoplasm]

6471. r_1528_7_rvs_complex_formation
   KLMA 50274 folding [mitochondrion] => r 1528 7 rvs complex [cytoplasm]

6472. r_1544_1_fwd_complex_formation
   KLMA_20691_folding [endoplasmic reticulum] => r 1544 1 fwd complex [cytoplasm]

6473. r_1544_1_rvs_complex_formation
   KLMA_20691_folding [endoplasmic reticulum] => r 1544 1 rvs complex [cytoplasm]

6474. r_1544_6_fwd_complex_formation
   KLMA 10712 folding [mitochondrion] => r 1544 6 fwd complex [cytoplasm]

6475. r_1544_6_rvs_complex_formation
   KLMA 10712 folding [mitochondrion] => r 1544 6 rvs complex [cytoplasm]

6476. r_1544_7_fwd_complex_formation
   KLMA 50274 folding [mitochondrion] => r 1544 7 fwd complex [cytoplasm]

6477. r_1544_7_rvs_complex_formation
   KLMA 50274 folding [mitochondrion] => r 1544 7 rvs complex [cytoplasm]

6478. r_1554_12_fwd_complex_formation
   KLMA 10712 folding [mitochondrion] => r 1554 12 fwd complex [cytoplasm]

6479. r_1554_12_rvs_complex_formation
   KLMA 10712 folding [mitochondrion] => r 1554 12 rvs complex [cytoplasm]

6480. r_1554_13_fwd_complex_formation
   KLMA 50274 folding [mitochondrion] => r 1554 13 fwd complex [cytoplasm]

6481. r_1554_13_rvs_complex_formation
   KLMA 50274 folding [mitochondrion] => r 1554 13 rvs complex [cytoplasm]

6482. r_1554_6_fwd_complex_formation
   KLMA_20691_folding [endoplasmic reticulum] => r 1554 6 fwd complex [cytoplasm]

6483. r_1554_6_rvs_complex_formation
   KLMA_20691_folding [endoplasmic reticulum] => r 1554 6 rvs complex [cytoplasm]

6484. r_1559_3_complex_formation
   KLMA_10102_folding [vacuolar membrane] => r 1559 3 complex [cytoplasm]

6485. r_1559_4_complex_formation
   KLMA_70424_folding [vacuolar membrane] => r 1559 4 complex [cytoplasm]

6486. r_1559_5_complex_formation
   KLMA_80233_folding [vacuolar membrane] => r 1559 5 complex [cytoplasm]

6487. r_1560_3_complex_formation
   KLMA_10102_folding [vacuolar membrane] => r 1560 3 complex [cytoplasm]

6488. r_1560_4_complex_formation
   KLMA_70424_folding [vacuolar membrane] => r 1560 4 complex [cytoplasm]

6489. r_1560_5_complex_formation
   KLMA_80233_folding [vacuolar membrane] => r 1560 5 complex [cytoplasm]